reannotated_base_v3 (JBEI/OMG): Purine metabolism
Organism: an organism or community that the file does not name
41 reactions and 66 genes.
The model file names no subsystems; reactions are grouped by the subsystem or pathway that their identifiers have in BiGG, VMH, KEGG or MetaCyc, so a group may be only a fragment of its pathway.

reaction | equation | compartment | EC | gene rule | PMID
R02297: Xanthosine:orthophosphate ribosyltransferase | Phosphate + Xanthosine <=> XAN + Ribose 1-phosphate | cytosol | 2.4.2.-, 2.4.2.1 | Pd630_LPD110872 | -
R01768: hypoxanthine:NAD+ oxidoreductase | H2O + NAD + HYXN <=> NADH + H+ + XAN | cytosol | 1.17.1.4 | (Pd630_LPD04140 or Pd630_LPD07364) or (Pd630_LPD01529 or Pd630_LPD0901790) or (Pd630_LPD0901791 or Pd630_LPD01528) or (Pd630_LPD01529 or Pd630_LPD0901790) | -
R01676: Guanine deaminase | H2O + Guanine <=> NH3 + XAN | cytosol | 3.5.4.3 | (Pd630_LPD0901796 or Pd630_LPD091163 or Pd630_LPD0901792) or (Pd630_LPD0904375 or Pd630_LPD110862) | -
R01561: Purine nucleoside phosphorylase | Phosphate + Adenosine <=> Adenine + Ribose 1-phosphate | cytosol | 2.4.2.1 | Pd630_LPD110872 | -
R01244: Adenine aminohydrolase | H2O + Adenine <=> NH3 + HYXN | cytosol | 3.5.4.2 | - | -
R01245: N-ribosyladenine ribohydrolase | H2O + Adenosine <=> D-Ribose + Adenine | cytosol | 3.2.2.1, 3.2.2.7 | (Pd630_LPD03983 or Pd630_LPD03982 or Pd630_LPD0906129) or Pd630_LPD110947 | -
R00190: ADENPRIBOSYLTRAN-RXN.d | PPi + AMP <=> PRPP + Adenine | cytosol | 2.4.2.7, 2.4.2.8 | Pd630_LPD041867 | -
R01072: glutamine ribosylpyrophosphate 5-phosphate amidotransferase | PPi + L-Glutamate + 5-Phosphoribosylamine <=> H2O + L-Glutamine + PRPP | cytosol | 2.4.2.14 | Pd630_LPD0902284 or Pd630_LPD05224 | -
R04463: FGAMSYN-RXN | H2O + ATP + L-Glutamine + N-Formyl-GAR <=> ADP + Phosphate + L-Glutamate + 5'-Phosphoribosylformylglycinamidine | cytosol | 6.3.5.3 | Pd630_LPD01339 and Pd630_LPD01346 and Pd630_LPD01338 | -
R04208: 2-(Formamido)-N1-(5-phosphoribosyl)acetamidine cyclo-ligase (ADP-forming) | ATP + 5'-Phosphoribosylformylglycinamidine <=> ADP + Phosphate + AIR | cytosol | 6.3.3.1 | Pd630_LPD0902285 or Pd630_LPD0902285 | -
R07404: 5-amino-1-(5-phospho-D-ribosyl)imidazole:carbon-dioxide ligase (ADP-forming) | ATP + H2CO3 + AIR <=> ADP + Phosphate + 5-phosphoribosyl-5-carboxyaminoimidazole | cytosol | 6.3.4.18 | - | -
R07405: 5-carboxyamino-1-(5-phospho-D-ribosyl)imidazole carboxymutase | 5-phosphoribosyl-5-carboxyaminoimidazole <=> 5'-Phosphoribosyl-4-carboxy-5-aminoimidazole | cytosol | 5.4.99.18 | - | -
R04591: Phosphoribosylaminoimidazole-succinocarboxamide synthase | ATP + L-Aspartate + 5'-Phosphoribosyl-4-carboxy-5-aminoimidazole <=> ADP + Phosphate + 1-(5'-Phosphoribosyl)-5-amino-4-(N-succinocarboxamide)-imidazole | cytosol | 6.3.2.6 | Pd630_LPD0902260 or Pd630_LPD0902285 | -
R02422: Allantoate amidinohydrolase | H2O + Allantoate <=> Urea + Ureidoglycolate | cytosol | 3.5.3.4 | Pd630_LPD00971 or Pd630_LPD0908886 | -
R00776: (S)-ureidoglycolate urea-lyase (glyoxylate-forming) | Ureidoglycolate <=> Glyoxalate + Urea | cytosol | 4.3.2.3 | - | -
R00131: Urea amidohydrolase | H2O + Urea <=> CO2 + 2 NH3 | cytosol | 3.5.1.5 | (Pd630_LPD110183 and Pd630_LPD110184 and Pd630_LPD110182) or (Pd630_LPD110186 and Pd630_LPD110187 and unknown gene and Pd630_LPD110185) or (Pd630_LPD0901669 or Pd630_LPD02190 or Pd630_LPD0906528) | -
R02106: Urate:oxygen oxidoreductase | H2O + O2 + Urate <=> H2O2 + 5-Hydroxyisourate | cytosol | 1.7.3.3 | - | -
R06601: HIUHase | H2O + 5-Hydroxyisourate <=> 5-Hydroxy-2-oxo-4-ureido-2,5-dihydro-1H-imidazole-5-carboxylate | cytosol | 3.5.2.17 | Pd630_LPD130155 | -
R09514: urate,NADH:oxygen oxidoreductase (5-hydroxyisourate forming) | NADH + O2 + H+ + Urate <=> H2O + NAD + 5-Hydroxyisourate | cytosol | 1.14.13.113 | - | -
R01135: IMP:L-aspartate ligase (GDP-forming) | GTP + L-Aspartate + IMP <=> Phosphate + GDP + Adenylosuccinate | cytosol | 6.3.4.4 | Pd630_LPD090112 | -
R01083: N6-(1,2-dicarboxyethyl)AMP AMP-lyase (fumarate-forming) | Adenylosuccinate <=> AMP + Fumarate | cytosol | 4.3.2.2 | (Pd630_LPD07934 or Pd630_LPD01296) or (Pd630_LPD01296 or Pd630_LPD07934) | -
R01130: IMP dehydrogenase | H2O + NAD + IMP <=> NADH + H+ + XMP | cytosol | 1.1.1.205 | Pd630_LPD130273 or Pd630_LPD0904559 | -
R01230: Xanthosine-5'-phosphate:ammonia ligase (AMP-forming) | ATP + NH3 + XMP <=> PPi + AMP + GMP | cytosol | 6.3.4.1, 6.3.5.2 | - | -
R00332: ATP:GMP phosphotransferase | ATP + GMP <=> ADP + GDP | cytosol | 2.7.4.8 | Pd630_LPD09003712 or Pd630_LPD09003712 | -
R00435: POLYNUCLEOTIDE-ADENYLYLTRANSFERASE-RXN.n | ATP <=> PPi | cytosol | 2.7.7.19, 2.7.7.48, 2.7.7.6 | - | -
R00437: polyribonucleotide:phosphate adenylyltransferase | Phosphate <=> ADP | cytosol | 2.7.7.8 | - | -
R00127: adenylate kinase | ATP + AMP <=> 2 ADP | cytosol | 2.7.4.3 | Pd630_LPD03661 or Pd630_LPD0904506 | -
R00183: 5'-nucleotidase | H2O + AMP <=> Phosphate + Adenosine | cytosol | 3.1.3.5 | Pd630_LPD00525 | -
R00185: Adenosine kinase | ATP + Adenosine <=> ADP + AMP | cytosol | 2.7.1.20, 2.7.1.74 | Pd630_LPD09005042 or Pd630_LPD05064 | -
R01560: Adenosine aminohydrolase | H2O + Adenosine <=> NH3 + Inosine | cytosol | 3.5.4.4 | Pd630_LPD0904375 or Pd630_LPD110862 | -
R04144: Phosphoribosylglycinamide synthetase | ATP + Glycine + 5-Phosphoribosylamine <=> ADP + Phosphate + GAR | cytosol | 6.3.4.13 | Pd630_LPD0902220 | -
R04325: GART-RXN.d | 10-Formyltetrahydrofolate + GAR <=> Tetrahydrofolate + N-Formyl-GAR | cytosol | 2.1.2.2 | Pd630_LPD0903600 or Pd630_LPD0903600 | -
R00375: Deoxyadenosine 5'-triphosphate:DNA deoxynucleotidyltransferase (DNA-directed) | dATP <=> PPi | cytosol | 2.7.7.7 | - | -
R02017: 2'-Deoxyadenosine 5'-diphosphate:oxidized-thioredoxin 2'-oxidoreductase | H2O + dADP + trdox <=> ADP + trdrd | cytosol | 1.17.4.1 | Pd630_LPD03106 and Pd630_LPD03108 and Pd630_LPD03107 | -
R00089: adenylate cyclase, nucleus | ATP <=> PPi + cAMP | cytosol | 4.6.1.1 | (Pd630_LPD09005385 or Pd630_LPD091396 or Pd630_LPD01601 or Pd630_LPD01689 or Pd630_LPD073324) or (Pd630_LPD01601 or Pd630_LPD091396 or Pd630_LPD09005385 or Pd630_LPD073324 or Pd630_LPD01689) | -
R00191: adenosine 3',5'-phosphate 5'-nucleotidohydrolase | H2O + cAMP <=> AMP | cytosol | 3.1.4.17, 3.1.4.53 | Pd630_LPD0906570 or Pd630_LPD160124 | -
R00126: ADP:ATP adenylyltransferase | ATP + ADP <=> Phosphate + AppppA | cytosol | 2.7.7.53 | - | -
R00124: Nucleoside:purine(pyrimidine) deoxy-D-ribosyltransferase | ATP + ADP <=> ADP + ATP | cytosol | 2.4.1.162, 2.4.2.5, 2.7.4.6, 2.7.8.-, 2.8.2.22 | - | -
R00086: ATPase | H2O + ATP <=> ADP + Phosphate | cytosol | 3.6.1.15, 3.6.1.3, 3.6.1.5, 3.6.1.8, 3.6.3.1, 3.6.3.10, 3.6.3.11, 3.6.3.12, 3.6.3.14, 3.6.3.15, 3.6.3.16, 3.6.3.17, 3.6.3.18, 3.6.3.19, 3.6.3.2, 3.6.3.20, 3.6.3.21, 3.6.3.22, 3.6.3.23, 3.6.3.24, 3.6.3.25, 3.6.3.26, 3.6.3.27, 3.6.3.28, 3.6.3.29, 3.6.3.3, 3.6.3.30, 3.6.3.31, 3.6.3.32, 3.6.3.33, 3.6.3.34, 3.6.3.35, 3.6.3.36, 3.6.3.37, 3.6.3.38, 3.6.3.39, 3.6.3.4, 3.6.3.40, 3.6.3.41, 3.6.3.42, 3.6.3.43, 3.6.3.44, 3.6.3.46, 3.6.3.47, 3.6.3.48, 3.6.3.49, 3.6.3.5, 3.6.3.50, 3.6.3.51, 3.6.3.52, 3.6.3.53, 3.6.3.6, 3.6.3.7, 3.6.3.8, 3.6.3.9, 3.6.4.1, 3.6.4.10, 3.6.4.11, 3.6.4.12, 3.6.4.13, 3.6.4.2, 3.6.4.3, 3.6.4.4, 3.6.4.5, 3.6.4.6, 3.6.4.7, 3.6.4.8, 3.6.4.9 | - | -
R00529: ATP:sulfate adenylyltransferase | ATP + Sulfate <=> PPi + APS | cytosol | 2.7.7.4 | (Pd630_LPD09005169 or Pd630_LPD033273 or Pd630_LPD09005157) or (Pd630_LPD05356 or Pd630_LPD033272 or Pd630_LPD05368) | -
R01054: ADP-ribose ribophosphohydrolase | H2O + ADPribose <=> AMP + ribose-5-phosphate | cytosol | 3.6.1.-, 3.6.1.13, 3.6.1.21, 3.6.1.53 | Pd630_LPD09004826 | -